SRR9222442.asm1 (Gibbons-Lab/2021_microbiome_course_data): Fatty acid activation
Organism: an organism or community that the file does not name
7 reactions and 6 genes.
The model file names no subsystems; reactions are grouped by the subsystem or pathway that their identifiers have in BiGG, VMH, KEGG or MetaCyc, so a group may be only a fragment of its pathway.

1. Fatty acid  CoA ligase  hexadecanoate (FACOAL160), EC 6.2.1.3
   ATP + CoA + Hexadecanoate (n-C16:0) => AMP + Palmitoyl-CoA (n-C16:0CoA) + Diphosphate  (cytosol)
   Genes: k141_208_16 or k141_299_47 or k141_2_66 or k141_414_39 or k141_681_25

2. Fatty acid  CoA ligase  hexadecenoate (FACOAL161)
   ATP + CoA + Hexadecenoate (n-C16:1) => AMP + Hexadecenoyl-CoA (n-C16:1CoA) + Diphosphate  (cytosol)
   Genes: k141_299_47 or k141_2_66 or k141_414_39 or k141_681_25

3. Fatty acid  CoA ligase  octadecanoate (FACOAL180), EC 6.2.1.3
   ATP + CoA + Octadecanoate (n-C18:0) => AMP + Diphosphate + Stearoyl-CoA (n-C18:0CoA)  (cytosol)
   Genes: k141_299_47 or k141_414_39 or k141_681_25

4. Fatty acid  CoA ligase  octadecenoate (FACOAL181)
   ATP + CoA + Octadecenoate (n-C18:1) => AMP + Octadecenoyl-CoA (n-C18:1CoA) + Diphosphate  (cytosol)
   Genes: k141_110_126 or k141_299_47 or k141_2_66 or k141_414_39 or k141_681_25

5. Fatty-acid--CoA ligase (FACOAL1812)
   ATP + CoA + Vaccenic acid => AMP + Diphosphate + Vaccenyl coenzyme A  (cytosol)
   Genes: k141_299_47 or k141_681_25

6. Linoleic acid:CoA ligase (AMP-forming) (FACOAL1821), EC 6.2.1.3
   ATP + CoA + Linoleic acid (all cis C18:2) n-6 => AMP + Linoleic coenzyme A + Diphosphate  (cytosol)
   Genes: k141_299_47 or k141_414_39 or k141_681_25

7. Fatty-acid--CoA ligase (octanoate) (FACOAL80), EC 6.2.1.3
   ATP + CoA + Octanoate (n-C8:0) => AMP + Octanoyl-CoA (n-C8:0CoA) + Diphosphate  (cytosol)
   Genes: k141_299_47 or k141_414_39 or k141_681_25